GintestinalisAssemblageBGS (maureencarey/paradigm): Nucleotide Metabolism
Organism: an organism or community that the file does not name
3 reactions and 4 genes.
The model file names no subsystems; reactions are grouped by the subsystem or pathway that their identifiers have in BiGG, VMH, KEGG or MetaCyc, so a group may be only a fragment of its pathway.

1. Adenylate kinase (Inorganic triphosphate), EC 2.7.4.3
   AMP + Inorganic triphosphate -> ADP + Diphosphate  (cytosol)
   Genes: GL50581_2190-t26_1-p1
   MetaNetX MNXR95451

2. 5-Methylcytosine aminohydrolase, EC 3.5.4.1
   5-Methylcytosine + H2O + H+ -> Ammonium + Thymine  (cytosol)
   Genes: GL50581_3152-t26_1-p1
   Rhea 30759, 30761; KEGG R01411; MetaNetX MNXR101425

3. CTP synthase  NH3, EC 6.3.4.2
   ATP + Ammonium + UTP -> ADP + CTP + 2 H+ + Phosphate  (cytosol)
   Genes: GL50581_2652-t26_1-p1 or GL50581_99-t26_1-p1
   Rhea 16597, 16600; KEGG R00571; MetaNetX MNXR96944